# Nucleotide metabolism - Mesorhizobium sp. WSM4904
KEGG pathway mews01232
Organism: Mesorhizobium sp. WSM4904 (Prokaryotes > Bacteria > Alphaproteobacteria > Mesorhizobium)
Projected from a reference pathway through KEGG orthologs, so not all of it need apply to this organism.
Only part of this genome's gene assignments is listed here.
Class: Pathway map

Guanine ribonucleotide biosynthesis, IMP => GDP,GTP (module M00050, complete in this genome):
1) IMP => Xanthosine 5'-phosphate. IMP + NAD+ + H2O <=> Xanthosine 5'-phosphate + NADH + H+ (R01130, EC 1.1.1.205). Catalysed by IMP dehydrogenase: guaB (QAZ47_22430).
2) Xanthosine 5'-phosphate => GMP. ATP + Xanthosine 5'-phosphate + Ammonia <=> AMP + Diphosphate + GMP (R01230, EC 6.3.5.2). Catalysed by GMP synthase (glutamine-hydrolysing): guaA (QAZ47_30275). Alternatively: ATP + Xanthosine 5'-phosphate + L-Glutamine + H2O <=> AMP + Diphosphate + GMP + L-Glutamate (R01231, EC 6.3.5.2). Catalysed by GMP synthase (glutamine-hydrolysing): guaA.
3) GMP <=> GDP. ATP + GMP <=> ADP + GDP (R00332, EC 2.7.4.8). Catalysed by guanylate kinase: gmk (QAZ47_26230).
4) GDP <=> GTP. ATP + GDP <=> ADP + GTP (R00330, EC 2.7.4.6). Catalysed by nucleoside-diphosphate kinase: ndk (QAZ47_25930).

Adenine ribonucleotide biosynthesis, IMP => ADP,ATP (module M00049, complete in this genome):
1) IMP => N6-(1,2-Dicarboxyethyl)-AMP. Reaction R01135.
2) N6-(1,2-Dicarboxyethyl)-AMP => AMP. N6-(1,2-Dicarboxyethyl)-AMP <=> Fumarate + AMP (R01083, EC 4.3.2.2). Catalysed by adenylosuccinate lyase: purB (QAZ47_19555).
3) AMP <=> ADP. Reaction R00127 or R00333.
4) ADP <=> ATP. ATP + NDP <=> ADP + Nucleoside triphosphate (R00331, EC 2.7.4.6). Catalysed by nucleoside-diphosphate kinase: ndk.

Adenine ribonucleotide degradation, AMP => Urate (module M00958, partly present):
1) AMP => IMP. Reaction R00181.
2) IMP => Inosine. IMP + H2O <=> Inosine + Orthophosphate (R01126, EC 3.1.3.5). Catalysed by 5'/3'-nucleotidase: surE (QAZ47_18200).
3) From the substrate of step 1: AMP => Adenosine. AMP + H2O <=> Adenosine + Orthophosphate (R00183, EC 3.1.3.5). Catalysed by 5'/3'-nucleotidase: surE.
4) Adenosine => Inosine. Adenosine + H2O <=> Inosine + Ammonia (R01560, EC 3.5.4.4). Catalysed by purine-nucleoside/S-methyl-5'-thioadenosine phosphorylase / adenosine deaminase: pgeF (QAZ47_13085).
5) Inosine <=> Hypoxanthine. Inosine + Orthophosphate <=> Hypoxanthine + alpha-D-Ribose 1-phosphate (R01863, EC 2.4.2.1). Catalysed by purine-nucleoside phosphorylase: QAZ47_19940; purine-nucleoside/S-methyl-5'-thioadenosine phosphorylase / adenosine deaminase: pgeF.
6) Hypoxanthine => Xanthine. Hypoxanthine + NAD+ + H2O <=> Xanthine + NADH + H+ (R01768, EC 1.17.1.4). Catalysed by xanthine dehydrogenase YagT iron-sulfur-binding subunit: QAZ47_24370.
7) Xanthine => Urate. Xanthine + NAD+ + H2O <=> Urate + NADH + H+ (R02103, EC 1.17.1.4). Catalysed by xanthine dehydrogenase YagT iron-sulfur-binding subunit: QAZ47_24370.

Deoxyribonucleotide biosynthesis, ADP/GDP/CDP/UDP => dATP/dGTP/dCTP/dUTP (module M00053, partly present):
1) ADP => dADP. Reaction R02017.
2) dADP <=> dATP. ATP + dADP <=> ADP + dATP (R01137, EC 2.7.4.6). Catalysed by nucleoside-diphosphate kinase: ndk.
3) New starting compound: GDP => dGDP. Reaction R02019.
4) dGDP <=> dGTP. ATP + dGDP <=> ADP + dGTP (R01857, EC 2.7.4.6). Catalysed by nucleoside-diphosphate kinase: ndk.
5) New starting compound: CDP => dCDP. Reaction R02024.
6) dCDP <=> dCTP. ATP + dCDP <=> ADP + dCTP (R02326, EC 2.7.4.6). Catalysed by nucleoside-diphosphate kinase: ndk.
7) New starting compound: UDP <=> dUDP. Reaction R02018.
8) dUDP <=> dUTP. ATP + dUDP <=> ADP + dUTP (R02331, EC 2.7.4.6). Catalysed by nucleoside-diphosphate kinase: ndk.

Pyrimidine deoxyribonucleotide biosynthesis, UDP => dTTP (module M00938, partly present):
1) UDP <=> dUDP. Reaction R02018.
2) dUDP <=> dUTP. Reaction R02331 (ndk), as in step 8 of module M00053.
3) dUTP => dUMP. dUTP + H2O <=> dUMP + Diphosphate (R02100, EC 3.6.1.23). Catalysed by dUTP diphosphatase: dut (QAZ47_00865).
4) dUMP => dTMP. Reaction R02101 or R06613.
5) dTMP => dTDP. ATP + dTMP <=> ADP + dTDP (R02094, EC 2.7.4.9). Catalysed by dTMP kinase: tmk (QAZ47_21415).
6) dTDP <=> dTTP. ATP + dTDP <=> ADP + dTTP (R02093, EC 2.7.4.6). Catalysed by nucleoside-diphosphate kinase: ndk.

Pyrimidine ribonucleotide biosynthesis, UMP => UDP/UTP,CDP/CTP (module M00052, partly present):
1) UMP <=> UDP. ATP + UMP <=> ADP + UDP (R00158, EC 2.7.4.22). Catalysed by uridylate kinase: pyrH (QAZ47_20450).
2) UDP <=> UTP. ATP + UDP <=> ADP + UTP (R00156, EC 2.7.4.6). Catalysed by nucleoside-diphosphate kinase: ndk.
3) UTP => CTP. Reaction R00571 or R00573.
4) CTP <=> CDP. ATP + CDP <=> ADP + CTP (R00570, EC 2.7.4.6). Catalysed by nucleoside-diphosphate kinase: ndk.

Guanine ribonucleotide degradation, GMP => Urate (module M00959, partly present):
1) GMP => Guanosine. GMP + H2O <=> Guanosine + Orthophosphate (R01227, EC 3.1.3.5). Catalysed by 5'/3'-nucleotidase: surE.
2) Guanosine <=> Guanine. Guanosine + Orthophosphate <=> Guanine + alpha-D-Ribose 1-phosphate (R02147, EC 2.4.2.1). Catalysed by purine-nucleoside phosphorylase: QAZ47_19940; purine-nucleoside/S-methyl-5'-thioadenosine phosphorylase / adenosine deaminase: pgeF.
3) Guanine => Xanthine. Guanine + H2O <=> Xanthine + Ammonia (R01676, EC 3.5.4.3). Catalysed by guanine deaminase: guaD (QAZ47_01730).
4) Xanthine => Urate. Reaction R02103 (QAZ47_24370), as in step 7 of module M00958.

Further reactions:
* AMP => Adenine. AMP + H2O <=> Adenine + D-Ribose 5-phosphate (R00182, EC 3.2.2.4). Catalysed by AMP nucleosidase: QAZ47_26870.
* Adenine => Hypoxanthine. Adenine + H2O <=> Hypoxanthine + Ammonia (R01244, EC 3.5.4.2). Catalysed by adenine deaminase: ade (QAZ47_19020).
* Hypoxanthine => IMP. IMP + Diphosphate <=> Hypoxanthine + 5-Phospho-alpha-D-ribose 1-diphosphate (R01132, EC 2.4.2.8). Catalysed by hypoxanthine phosphoribosyltransferase: hpt (QAZ47_09320).
* dGMP => Deoxyguanosine. dGMP + H2O <=> Deoxyguanosine + Orthophosphate (R01968, EC 3.1.3.5). Catalysed by 5'/3'-nucleotidase: surE.
* Deoxyguanosine <=> Guanine. Deoxyguanosine + Orthophosphate <=> Guanine + 2-Deoxy-D-ribose 1-phosphate (R01969, EC 2.4.2.1). Catalysed by purine-nucleoside phosphorylase: QAZ47_19940.
* Guanine => GMP. GMP + Diphosphate <=> Guanine + 5-Phospho-alpha-D-ribose 1-diphosphate (R01229, EC 2.4.2.22, 2.4.2.8). Catalysed by hypoxanthine phosphoribosyltransferase: hpt; xanthine phosphoribosyltransferase: gpt (QAZ47_18945).
* dGMP <=> dGDP. ATP + dGMP <=> ADP + dGDP (R02090, EC 2.7.4.8). Catalysed by guanylate kinase: gmk.
* Uracil => UMP. UMP + Diphosphate <=> Uracil + 5-Phospho-alpha-D-ribose 1-diphosphate (R00966, EC 2.4.2.9). Catalysed by uracil phosphoribosyltransferase: upp (QAZ47_11260).
* UMP => Uridine. UMP + H2O <=> Uridine + Orthophosphate (R00963, EC 3.1.3.5). Catalysed by 5'/3'-nucleotidase: surE.
* CMP => Cytidine. CMP + H2O <=> Cytidine + Orthophosphate (R00511, EC 3.1.3.5). Catalysed by 5'/3'-nucleotidase: surE.
* CMP <=> CDP. ATP + CMP <=> ADP + CDP (R00512, EC 2.7.4.25). Catalysed by CMP/dCMP kinase: cmk (QAZ47_01490).
* Cytidine => Uridine. Cytidine + H2O <=> Uridine + Ammonia (R01878, EC 3.5.4.5). Catalysed by cytidine deaminase: cdd (QAZ47_11240).
* dUMP => dUDP. ATP + dUMP <=> ADP + dUDP (R02098, EC 2.7.4.9). Catalysed by dTMP kinase: tmk.
* dUMP => Deoxyuridine. dUMP + H2O <=> Deoxyuridine + Orthophosphate (R02102, EC 3.1.3.5). Catalysed by 5'/3'-nucleotidase: surE.
* dCMP => Deoxycytidine. dCMP + H2O <=> Deoxycytidine + Orthophosphate (R01664, EC 3.1.3.5). Catalysed by 5'/3'-nucleotidase: surE.
* dCMP <=> dCDP. ATP + dCMP <=> ADP + dCDP (R01665, EC 2.7.4.25). Catalysed by CMP/dCMP kinase: cmk.
* Deoxycytidine => Deoxyuridine. Deoxycytidine + H2O <=> Deoxyuridine + Ammonia (R02485, EC 3.5.4.5). Catalysed by cytidine deaminase: cdd.
* dTMP => Thymidine. dTMP + H2O <=> Thymidine + Orthophosphate (R01569, EC 3.1.3.5). Catalysed by 5'/3'-nucleotidase: surE.
* Thymidine <=> Thymine. Thymidine + Orthophosphate <=> Thymine + 2-Deoxy-D-ribose 1-phosphate (R01570, EC 2.4.2.4). Catalysed by thymidine phosphorylase: deoA (QAZ47_11250).
* dTTP => dTMP. dTTP + H2O <=> dTMP + Diphosphate (R11323, EC 3.6.1.9). Catalysed by nucleoside triphosphate diphosphatase: mazG (QAZ47_21325).
* Adenosine <=> Adenine. Adenosine + Orthophosphate <=> Adenine + alpha-D-Ribose 1-phosphate (R01561, EC 2.4.2.1). Catalysed by purine-nucleoside phosphorylase: QAZ47_19940; purine-nucleoside/S-methyl-5'-thioadenosine phosphorylase / adenosine deaminase: pgeF.
* Xanthine => Xanthosine 5'-phosphate. Xanthosine 5'-phosphate + Diphosphate <=> Xanthine + 5-Phospho-alpha-D-ribose 1-diphosphate (R02142, EC 2.4.2.22, 2.4.2.8). Catalysed by hypoxanthine phosphoribosyltransferase: hpt; xanthine phosphoribosyltransferase: gpt.
* Xanthosine 5'-phosphate => Xanthosine. Xanthosine 5'-phosphate + H2O <=> Xanthosine + Orthophosphate (R02719, EC 3.1.3.5). Catalysed by 5'/3'-nucleotidase: surE.
* Xanthosine <=> Xanthine. Xanthosine + Orthophosphate <=> Xanthine + alpha-D-Ribose 1-phosphate (R02297, EC 2.4.2.1). Catalysed by purine-nucleoside phosphorylase: QAZ47_19940.
* ATP => AMP. ATP + H2O <=> AMP + Diphosphate (R00087, EC 3.6.1.9). Catalysed by nucleoside triphosphate diphosphatase: mazG.
* GTP => GMP. GTP + H2O <=> GMP + Diphosphate (R00426, EC 3.6.1.9). Catalysed by nucleoside triphosphate diphosphatase: mazG.
* UTP => UMP. UTP + H2O <=> UMP + Diphosphate (R00662, EC 3.6.1.9). Catalysed by nucleoside triphosphate diphosphatase: mazG.
* CTP => CMP. CTP + H2O <=> CMP + Diphosphate (R00515, EC 3.6.1.9). Catalysed by nucleoside triphosphate diphosphatase: mazG.
* XTP => Xanthosine 5'-phosphate. XTP + H2O <=> Xanthosine 5'-phosphate + Diphosphate (R02720, EC 3.6.1.66). Catalysed by XTP/dITP diphosphohydrolase: rdgB (QAZ47_03845).
* dIDP <=> dITP. ATP + dIDP <=> ADP + dITP (R03530, EC 2.7.4.6). Catalysed by nucleoside-diphosphate kinase: ndk.
* dITP => 2'-Deoxyinosine 5'-phosphate. dITP + H2O <=> 2'-Deoxyinosine 5'-phosphate + Diphosphate (R03531, EC 3.6.1.66). Catalysed by XTP/dITP diphosphohydrolase: rdgB.
* 2'-Deoxyinosine 5'-phosphate => Deoxyinosine. 2'-Deoxyinosine 5'-phosphate + H2O <=> Deoxyinosine + Orthophosphate (R12958, EC 3.1.3.5). Catalysed by 5'/3'-nucleotidase: surE.
* Deoxyinosine <=> Hypoxanthine. Deoxyinosine + Orthophosphate <=> Hypoxanthine + 2-Deoxy-D-ribose 1-phosphate (R02748, EC 2.4.2.1). Catalysed by purine-nucleoside phosphorylase: QAZ47_19940.
* IDP <=> ITP. ATP + IDP <=> ADP + ITP (R00722, EC 2.7.4.6). Catalysed by nucleoside-diphosphate kinase: ndk.
* dAMP => Deoxyadenosine. dAMP + H2O <=> Deoxyadenosine + Orthophosphate (R02088, EC 3.1.3.5). Catalysed by 5'/3'-nucleotidase: surE.
* Deoxyadenosine <=> Adenine. Deoxyadenosine + Orthophosphate <=> Adenine + 2-Deoxy-D-ribose 1-phosphate (R02557, EC 2.4.2.1). Catalysed by purine-nucleoside phosphorylase: QAZ47_19940.

Modules complete in this genome:
* Adenine ribonucleotide biosynthesis, IMP => ADP,ATP (M00049)
* Guanine ribonucleotide biosynthesis, IMP => GDP,GTP (M00050)
